output_orthofinder_from_UTI89 (PaulineGHG/aucomana): pyruvate fermentation to butanoate
Organism: an organism or community that the file does not name
3 reactions and 7 genes.

1. putative electron transport protein YccM
   2 an oxidized ferredoxin [iron-sulfur] cluster + pyruvate + coenzyme A ⇌ acetyl-CoA + CO2 + 2 a reduced ferredoxin [iron-sulfur] cluster + H+  (cytosol)
   Genes: ECIAI1_1034

2. acetyl-CoA acetyltransferase
   2 acetyl-CoA ⇌ coenzyme A + acetoacetyl-CoA  (cytosol)
   Genes: (ECIAI1_2954 and ECIAI1_1489) or (ECIAI1_4038) or (ECIAI1_2419)

3. putative enzyme
   (S)-3-hydroxybutanoyl-CoA + NAD+ ⇌ acetoacetyl-CoA + NADH + H+  (cytosol)
   Genes: (ECIAI1_2418) or (ECIAI1_4039)